# RNA polymerase - Nostoc sp. UHCC 0926
KEGG pathway nosq03020
Organism: Nostoc sp. UHCC 0926 (Prokaryotes > Bacteria > Cyanobacteriota > Nostoc)
Genes are placed on KEGG's reference pathway by orthology. The organism may not use every step.
Only part of this genome's gene assignments is listed here.
Class: Genetic Information Processing > Transcription

## Genes
rpoB (PQG02_16930): DNA-directed RNA polymerase subunit beta [K03043; EC 2.7.7.6]
